One subsystem of AGORA2 Escherichia coli P0302308 4, a genome-scale metabolic model of Escherichia coli P0302308 4, version 2.01: 23 reactions and 17 genes.

reaction | equation | compartment | EC | gene rule | PMID
Carbamoyl-Phosphate Synthase (Glutamine-Hydrolysing) | 2 ATP + L-glutamine + H2O + Bicarbonate -> 2 ADP + Carbamoyl phosphate + L-glutamate + 2 H+ + phosphate | cytosol | 6.3.5.5 | 1116156.3.584_4.peg or 1116156.3.585_1.peg | -
aspartate carbamoyltransferase | L-aspartate + Carbamoyl phosphate -> N-Carbamoyl-L-aspartate + H+ + phosphate | cytosol | 2.1.3.2 | 1116156.3.4877_5.peg | -
Dihydroorotase | (S)-dihydroorotate + H2O <-> N-Carbamoyl-L-aspartate + H+ | cytosol | 3.5.2.3 | 1116156.3.1687_6.peg | -
CTP Synthase (Glutamine) | ATP + L-glutamine + H2O + UTP -> ADP + CTP + L-glutamate + 2 H+ + phosphate | cytosol | 6.3.4.2 | 1116156.3.3373_19.peg | -
dihydoorotic acid dehydrogenase (quinone8) | (S)-dihydroorotate + Ubiquinone-8 -> Orotate + Ubiquinol-8 | cytosol | 1.3.5.2 | 1116156.3.1569_7.peg | -
Orotidine-5-phosphate pyrophosphate phosphoribosyltransferase | Orotate + 5-Phospho-alpha-D-ribose 1-diphosphate -> Orotidine 5-phosphate + Diphosphate | cytosol | 2.4.2.10 | 1116156.3.4270_13.peg | -
Orotidine-5-Phosphate Decarboxylase | H+ + Orotidine 5-phosphate -> CO2 + UMP | cytosol | 4.1.1.23 | 1116156.3.1895_14.peg | -
dihydroorotic acid (menaquinone-8) | (S)-dihydroorotate + Menaquinone 8 -> Menaquinol 8 + Orotate | cytosol | 1.3.5.2 | 1116156.3.1569_7.peg | -
Uridine Kinase (ATP:Uridine) | ATP + Uridine -> ADP + H+ + UMP | cytosol | 2.7.1.213, 2.7.1.48 | ECP03023084_RS11365 | -
cytidine kinase (dCTP:Cytidine) | Cytidine + dCTP -> CMP + dCDP + H+ | cytosol | 2.7.1.48 | ECP03023084_RS11365 | -
cytidine kinase (dUTP:Cytidine) | Cytidine + dUTP -> CMP + dUDP + H+ | cytosol | 2.7.1.48 | ECP03023084_RS11365 | -
cytidine kinase (dATP:Cytidine) | Cytidine + dATP -> CMP + dADP + H+ | cytosol | 2.7.1.48 | ECP03023084_RS11365 | -
cytidine kinase (dGTP:Cytidine) | Cytidine + dGTP -> CMP + dGDP + H+ | cytosol | 2.7.1.48 | ECP03023084_RS11365 | -
cytidine kinase (dTTP:Cytidine) | Cytidine + dTTP -> CMP + dTDP + H+ | cytosol | 2.7.1.48 | ECP03023084_RS11365 | -
uridine kinase (GTP:Uridine) | GTP + Uridine -> GDP + H+ + UMP | cytosol | 2.7.1.48 | ECP03023084_RS11365 | -
uridine kinase (ITP:Uridine) | ITP(3-) + Uridine -> H+ + IDP(3-) + UMP | cytosol | 2.7.1.48 | ECP03023084_RS11365 | -
uridine kinase (UTP:Uridine) | Uridine + UTP -> H+ + UDP + UMP | cytosol | 2.7.1.48 | ECP03023084_RS11365 | -
uridine kinase (dCTP:Uridine) | dCTP + Uridine -> dCDP + H+ + UMP | cytosol | 2.7.1.48 | ECP03023084_RS11365 | -
uridine kinase (dUTP:Uridine) | dUTP + Uridine -> dUDP + H+ + UMP | cytosol | 2.7.1.48 | ECP03023084_RS11365 | -
uridine kinase (dATP:Uridine) | dATP + Uridine -> dADP + H+ + UMP | cytosol | 2.7.1.48 | ECP03023084_RS11365 | -
uridine kinase (dGTP:Uridine) | dGTP + Uridine -> dGDP + H+ + UMP | cytosol | 2.7.1.48 | ECP03023084_RS11365 | -
uridine kinase (dTTP:Uridine) | dTTP + Uridine -> dTDP + H+ + UMP | cytosol | 2.7.1.48 | ECP03023084_RS11365 | -
yUMP synthetase | alpha-D-Ribose 5-phosphate + uracil <-> H2O + Pseudouridine 5-phosphate | cytosol | 4.2.1.70 | (ECP03023084_RS05875 and ECP03023084_RS10215) or (ECP03023084_RS15635 and ECP03023084_RS15880 and ECP03023084_RS15070 and ECP03023084_RS08910 and ECP03023084_RS21195 and ECP03023084_RS10825) | -

Subsystem: Pyrimidine synthesis